biotin biosynthesis from 8-amino-7-oxononanoate I in an organism or community that the file does not name
Subsystem of filtered-Reactions.tbl (DriesClose/Validation-PaRMMoSaHN), a genome-scale metabolic model of an organism or community that the file does not name. It holds 3 reactions and 3 genes.

reaction | equation | compartment | EC | gene rule | PMID
rxn02312_c0: S-Adenosyl-L-methionine:8-amino-7-oxononanoate aminotransferase | S-Adenosyl-L-methionine + 8-Amino-7-oxononanoate <=> 7-8-Diaminononanoate + S-Adenosyl-4-methylthio-2-oxobutanoate | cytosol | 2.6.1.62 | KMAKEL_01815 | -
rxn02277_c0: 7,8-Diaminononanoate:carbon-dioxide cyclo-ligase | CO2 + ATP + 7-8-Diaminononanoate => 3 H+ + ADP + Phosphate + Dethiobiotin | cytosol | 6.3.3.3 | KMAKEL_01820 | -
rxn05927_c0: Dethiobiotin:sulfur sulfurtransferase | 2 S-Adenosyl-L-methionine + Dethiobiotin + 2 Reducedferredoxin + S => 2 L-Methionine + BIOT + 2 Oxidizedferredoxin + 2 5'-Deoxyadenosine | cytosol | 2.8.1.6 | KMAKEL_01825 | -